D-Glutamine and D-Glutamate Metabolism (SMP0383288)

Organism: Escherichia coli K-12
Category: Metabolite Pathway / Metabolic
Propagated by homology from SMP0000792

Description
L-Glutamine is transported into the cytoplasm through a glutamine ABC transporter. Once inside, L-glutamine is metabolized with glutaminase to produce an L-glutamic acid. This process can be reversed through a glutamine synthetase resulting in L-glutamine. L-glutamic acid can also be transported into the cytoplasm through various methods: a glutamate/aspartate:H+ symporter GltP, a glutamate:sodium symporter, or a glutamate/aspartate ABC transporter. L-Glutamic acid can proceed to L-glutamate metabolism or it can undergo a reversible reaction through a glutamate racemase resulting in D-glutamic acid. This compound can also be obtained from D-glutamine interacting with a glutaminase. D-Glutamic acid reacts with UDP-N-acetylmuramoyl-L-alanine through an ATP-driven UDP-N-acetylmuramoylalanine-D-glutamate ligase resulting in a UDP-N-acetylmuramoyl-L-alanyl-D-glutamate which is then integrated into peptidoglycan biosynthesis. UDP-N-acetylmuramoyl-L-alanine comes from the amino sugar and nucleotide sugar metabolism product, UDP-N-acetylmuraminate which reacts with L-alanine through an ATP-driven UDP-N-acetylmuramate-L-alanine ligase.

References
PMID 2179861, PMID 2129548, PMID 1630901, PMID 9097039, PMID 9278503, PMID 16738553, PMID 18723842, PMID 2882477, PMID 6134228, PMID 2858855, PMID 1355768, PMID 8098327, PMID 7028991, PMID 2197603, PMID 3027504, PMID 8905232